NP_bin_25_pep (JianfengLiu1/Biohydrogen_GEMs_iMeta): Cofactor and Prosthetic Group Biosynthesis
Organism: an organism or community that the file does not name
64 reactions and 23 genes.
The model file names no subsystems; reactions are grouped by the subsystem or pathway that their identifiers have in BiGG, VMH, KEGG or MetaCyc, so a group may be only a fragment of its pathway.

1. 4-amino-4-deoxychorismate synthase (ADCS), EC 2.6.1.85
   Chorismate + L-Glutamine → 4-amino-4-deoxychorismate + L-Glutamate  (cytosol)

2. 4-aminobenzoate synthase (ADCL), EC 4.1.3.38
   4-amino-4-deoxychorismate → 4-Aminobenzoate + H+ + Pyruvate  (cytosol)
   Genes: NP_bin_25_GM000144

3. 1-deoxy-D-xylulose 5-phosphate synthase (DXPS), EC 2.2.1.7
   Glyceraldehyde 3-phosphate + H+ + Pyruvate → CO2 + 1-deoxy-D-xylulose 5-phosphate  (cytosol)
   Genes: NP_bin_25_GM001823

4. 1-deoxy-D-xylulose reductoisomerase (DXPRIi), EC 1.1.1.267
   1-deoxy-D-xylulose 5-phosphate + H+ + NADPH → 2-C-methyl-D-erythritol 4-phosphate + NADP+  (cytosol)
   Genes: NP_bin_25_GM001613

5. 2-C-methyl-D-erythritol 4-phosphate cytidylyltransferase (MEPCT), EC 2.7.7.60
   2-C-methyl-D-erythritol 4-phosphate + CTP + H+ → 4-(cytidine 5'-diphospho)-2-C-methyl-D-erythritol + Diphosphate  (cytosol)

6. 4-(cytidine 5'-diphospho)-2-C-methyl-D-erythritol kinase (CDPMEK), EC 2.7.1.148
   4-(cytidine 5'-diphospho)-2-C-methyl-D-erythritol + ATP → 2-phospho-4-(cytidine 5'-diphospho)-2-C-methyl-D-erythritol + ADP + H+  (cytosol)
   Genes: NP_bin_25_GM000639

7. 2-C-methyl-D-erythritol 2,4-cyclodiphosphate synthase (MECDPS), EC 4.6.1.12
   2-phospho-4-(cytidine 5'-diphospho)-2-C-methyl-D-erythritol → 2-C-methyl-D-erythritol 2,4-cyclodiphosphate + CMP  (cytosol)

8. Pyridoxine 5'-phosphate synthase (PDX5PS)
   1-deoxy-D-xylulose 5-phosphate + NAD+ + O-Phospho-4-hydroxy-L-threonine → CO2 + 2 H2O + H+ + NADH + Pyridoxine 5'-phosphate + Phosphate  (cytosol)
   Genes: NP_bin_25_GM000657

9. Pyridoxine 5'-phosphate oxidase (anaerboic (PDX5PO2)
   NAD+ + Pyridoxine 5'-phosphate → H+ + NADH + Pyridoxal 5'-phosphate  (cytosol)

10. Dihydrofolate synthase (DHFS), EC 6.3.2.12, 6.3.2.17
   ATP + Dihydropteroate + L-Glutamate → ADP + 7,8-Dihydrofolate + H+ + Phosphate  (cytosol)
   Genes: NP_bin_25_GM000278

11. O-Phospho-4-hydroxy-L-threonine:2-oxoglutarate aminotransferase (OHPBAT), EC 2.6.1.52
   L-Glutamate + 2-Oxo-3-hydroxy-4-phosphobutanoate ⇌ 2-Oxoglutarate + O-Phospho-4-hydroxy-L-threonine  (cytosol)

12. Biotin synthase (ala-L producing) (BTS2)
   L-Cysteine + Dethiobiotin ⇌ L-Alanine + Biotin + 2 H+  (cytosol)

13. 1-hydroxy-2-methyl-2-(E)-butenyl 4-diphosphate reductase (dmpp) (DMPPS), EC 1.17.1.2
   1-hydroxy-2-methyl-2-(E)-butenyl 4-diphosphate + H+ + NADH → Dimethylallyl diphosphate + H2O + NAD+  (cytosol)
   Genes: NP_bin_25_GM000376

14. Dimethylallyltranstransferase (DMATT), EC 2.5.1.1
   Dimethylallyl diphosphate + Isopentenyl diphosphate → Geranyl diphosphate + Diphosphate  (cytosol)
   Genes: NP_bin_25_GM001825

15. Geranyltranstransferase (GRTT), EC 2.5.1.10
   Geranyl diphosphate + Isopentenyl diphosphate → Farnesyl diphosphate + Diphosphate  (cytosol)
   Genes: NP_bin_25_GM001825

16. Octaprenyl pyrophosphate synthase (OCTDPS), EC 2.5.1.90
   Farnesyl diphosphate + 5 Isopentenyl diphosphate → All-trans-Octaprenyl diphosphate + 5 Diphosphate  (cytosol)

17. 1,4-dihydroxy-2-naphthoate octaprenyltransferase (DHNAOT4), EC 2.5.1.74
   1,4-Dihydroxy-2-naphthoate + H+ + All-trans-Octaprenyl diphosphate → 2-Demethylmenaquinol 8 + CO2 + Diphosphate  (cytosol)

18. Undecaprenyl diphosphate synthase (UDCPDPS), EC 2.5.1.31
   Farnesyl diphosphate + 8 Isopentenyl diphosphate + H+ → 8 Diphosphate + Undecaprenyl diphosphate  (cytosol)
   Genes: NP_bin_25_GM001610

19. DTBTST
   2 S-Adenosyl-L-methionine + Dethiobiotin + Sulfur → Biotin + 2 5'-Deoxyadenosine + 2 L-Methionine  (cytosol)

20. 5'-deoxyadenosine nuclosidase (5DOAN)
   5'-Deoxyadenosine + H2O → 5'-deoxyribose + Adenine  (cytosol)
   Genes: NP_bin_25_GM000866

21. Erythrose 4-phosphate dehydrogenase (E4PD), EC 1.2.1.72
   D-Erythrose 4-phosphate + H2O + NAD+ ⇌ 4-Phospho-D-erythronate + 2 H+ + NADH  (cytosol)
   Genes: NP_bin_25_GM000082

22. Erythronate 4-phosphate (4per) dehydrogenase (PERD), EC 1.1.1.290
   4-Phospho-D-erythronate + NAD+ ⇌ H+ + NADH + 2-Oxo-3-hydroxy-4-phosphobutanoate  (cytosol)

23. Fe(III) reduction (FE3Ri)
   FADH2 + 2 Iron (Fe3+) → FAD + 2 Fe2+ + 2 H+  (cytosol)

24. GDP diphosphokinase (GDPDPK), EC 2.7.6.5
   ATP + GDP → AMP + H+ + Guanosine 3',5'-bis(diphosphate)  (cytosol)
   Genes: NP_bin_25_GM001476

25. Guanosine-3',5'-bis(diphosphate) 3'-diphosphatase (PPGPPDP), EC 3.1.7.2
   H2O + Guanosine 3',5'-bis(diphosphate) → GDP + Diphosphate  (cytosol)
   Genes: NP_bin_25_GM000200 or NP_bin_25_GM001476

26. Glutathione hydralase (periplasmic) (GTHRDHpp), EC 3.4.19.13
   Reduced glutathione + H2O → Cys Gly + L-Glutamate  (periplasm)

27. GTP cyclohydrolase I (GTPCI), EC 3.5.4.16
   GTP + H2O → 2-Amino-4-hydroxy-6-(erythro-1,2,3-trihydroxypropyl)dihydropteridine triphosphate + Formate + H+  (cytosol)

28. GTP diphosphokinase (GTPDPK), EC 2.7.6.5
   ATP + GTP → AMP + Guanosine 3'-diphosphate 5'-triphosphate + H+  (cytosol)
   Genes: NP_bin_25_GM001476

29. Guanosine 3'-diphosphate 5'-triphosphate 3'-diphosphatase (GDPTPDP), EC 3.1.7.2
   Guanosine 3'-diphosphate 5'-triphosphate + H2O → GTP + Diphosphate  (cytosol)
   Genes: NP_bin_25_GM000200

30. 1-hydroxy-2-methyl-2-(E)-butenyl 4-diphosphate reductase (ipdp) (IPDPS), EC 1.17.1.2
   1-hydroxy-2-methyl-2-(E)-butenyl 4-diphosphate + H+ + NADH → H2O + Isopentenyl diphosphate + NAD+  (cytosol)
   Genes: NP_bin_25_GM000376

31. Lipoyl-adenylate protein ligase (LIPAMPL)
   Lipoyl-AMP → AMP + Lipoate (protein bound)  (cytosol)
   Genes: NP_bin_25_GM000336

32. L threonine kinase (LTHRK), EC 2.7.1.177
   ATP + L-Threonine → ADP + H+ + L-Threonine O-3-phosphate  (cytosol)
   Genes: NP_bin_25_GM001081

33. NAD diphosphatase (NADDP), EC 3.6.1.22, 3.6.1.9
   H2O + NAD+ → AMP + 2 H+ + NMN  (cytosol)
   Genes: NP_bin_25_GM000450

34. Nicotinamide-nucleotide adenylyltransferase (NMNAT), EC 2.7.7.1, 2.7.7.18
   ATP + H+ + NMN → NAD+ + Diphosphate  (cytosol)
   Genes: NP_bin_25_GM000918

35. Nicotinamide-nucleotide amidase (NMNDA), EC 3.5.1.42
   H2O + NMN → Ammonium + Nicotinate D-ribonucleotide  (cytosol)
   Genes: NP_bin_25_GM000506

36. NAD kinase (NADK), EC 2.7.1.23
   ATP + NAD+ → ADP + H+ + NADP+  (cytosol)
   Genes: NP_bin_25_GM001821

37. NAD synthase (nh3) (NADS1), EC 6.3.1.5, 6.3.5.1
   ATP + Deamino-NAD+ + Ammonium → AMP + H+ + NAD+ + Diphosphate  (cytosol)
   Genes: NP_bin_25_GM001506

38. Nicotinic acid mononucleotide pyrophosphorylase (NAMNPP), EC 6.3.4.21
   ATP + H2O + Nicotinate + 5-Phospho-alpha-D-ribose 1-diphosphate → ADP + Nicotinate D-ribonucleotide + Phosphate + Diphosphate  (cytosol)

39. Naphthoate synthase (NPHS), EC 4.1.3.36
   O-Succinylbenzoyl-CoA → CoA + 1,4-Dihydroxy-2-naphthoate  (cytosol)

40. PDBL_3
   Dihydroxyacetone phosphate + L-Glutamine + D-Ribulose 5-phosphate → L-Glutamate + 3 H2O + H+ + Phosphate + Pyridoxal 5'-phosphate  (cytosol)

41. Ribosylnicotinamide kinase (RNMK), EC 2.7.1.22
   ATP + N Ribosylnicotinamide → ADP + H+ + NMN  (cytosol)

42. 3-methyl-2-oxobutanoate hydroxymethyltransferase (MOHMT), EC 2.1.2.11
   3-Methyl-2-oxobutanoate + H2O + 5,10-Methylenetetrahydrofolate → 2-Dehydropantoate + 5,6,7,8-Tetrahydrofolate  (cytosol)

43. 2-dehydropantoate 2-reductase (DPR), EC 1.1.1.169
   2-Dehydropantoate + H+ + NADPH → (R)-Pantoate + NADP+  (cytosol)

44. Phosphopantothenoylcysteine decarboxylase (PPCDC), EC 4.1.1.36
   N-((R)-4-Phosphopantothenoyl)-L-cysteine + H+ → Pantetheine 4'-phosphate + CO2  (cytosol)

45. Pantetheine-phosphate adenylyltransferase (PTPATi), EC 2.7.7.3
   ATP + H+ + Pantetheine 4'-phosphate → Dephospho-CoA + Diphosphate  (cytosol)
   Genes: NP_bin_25_GM001711

46. Dephospho-CoA kinase (DPCOAK), EC 2.7.1.24
   ATP + Dephospho-CoA → ADP + CoA + H+  (cytosol)
   Genes: NP_bin_25_GM000481

47. 4-amino-2-methyl-5-phosphomethylpyrimidine synthetase (AMPMS)
   5-amino-1-(5-phospho-D-ribosyl)imidazole + H2O → 4-Amino-2-methyl-5-phosphomethylpyrimidine + 2 Formate + 4 H+  (cytosol)

48. Phosphomethylpyrimidine kinase (PMPK), EC 2.7.4.7
   4-Amino-2-methyl-5-phosphomethylpyrimidine + ATP → 2-Methyl-4-amino-5-hydroxymethylpyrimidine diphosphate + ADP  (cytosol)

49. Thiamine-phosphate diphosphorylase (TMPPP), EC 2.5.1.3
   2-Methyl-4-amino-5-hydroxymethylpyrimidine diphosphate + 4-Methyl-5-(2-phosphoethyl)-thiazole + H+ → Diphosphate + Thiamin monophosphate  (cytosol)

50. Thiamine-phosphate kinase (TMPK), EC 2.7.4.16
   Thiamin monophosphate + ATP → ADP + Thiamine diphosphate  (cytosol)

51. Aspartate 1-decarboxylase (ASP1DC), EC 4.1.1.11, 4.1.1.15
   L-Aspartate + H+ → Beta-Alanine + CO2  (cytosol)

52. L-aspartate oxidase (ASPO5_1), EC 1.5.99
   L-Aspartate + Fumarate → Iminoaspartate + Succinate  (cytosol)

53. Quinolinate synthase (QULNS), EC 2.5.1.72
   Iminoaspartate + Dihydroxyacetone phosphate → 2 H2O + Phosphate + Quinolinate  (cytosol)

54. Nicotinate-nucleotide diphosphorylase (carboxylating) (NNDPR), EC 2.4.2.19
   Quinolinate + 2 H+ + 5-Phospho-alpha-D-ribose 1-diphosphate → CO2 + Nicotinate D-ribonucleotide + Diphosphate  (cytosol)

55. Chorismate pyruvate lyase (CHRPL), EC 4.1.3.40
   Chorismate → 4-Hydroxybenzoate + Pyruvate  (cytosol)

56. 3,4-Dihydroxy-2-butanone-4-phosphate synthase (DB4PS), EC 4.1.99.12
   D-Ribulose 5-phosphate → 3,4-dihydroxy-2-butanone 4-phosphate + Formate  (cytosol)

57. Riboflavin synthase (RBFSa), EC 2.5.1.78, 2.5.1.9
   4-(1-D-Ribitylamino)-5-aminouracil + 3,4-dihydroxy-2-butanone 4-phosphate → 6,7-Dimethyl-8-(1-D-ribityl)lumazine + 2 H2O + Phosphate  (cytosol)

58. Riboflavin synthase (RBFSb), EC 2.5.1.9
   2 6,7-Dimethyl-8-(1-D-ribityl)lumazine → 4-(1-D-Ribitylamino)-5-aminouracil + Riboflavin C17H20N4O6  (cytosol)

59. Riboflavin kinase (RBFK), EC 2.7.1.26
   ATP + Riboflavin C17H20N4O6 → ADP + FMN C17H19N4O9P + H+  (cytosol)
   Genes: NP_bin_25_GM001570

60. FMN adenylyltransferase (FMNAT), EC 2.7.7.2
   ATP + FMN C17H19N4O9P + H+ → FAD + Diphosphate  (cytosol)
   Genes: NP_bin_25_GM001570

61. GTP cyclohydrolase II (25drapp) (GTPCII2), EC 3.5.4.25
   GTP + 3 H2O → 2,5-Diamino-6-(ribosylamino)-4-(3H)-pyrimidinone 5'-phosphate + Formate + 2 H+ + Diphosphate  (cytosol)

62. Diaminohydroxyphosphoribosylaminopryrimidine deaminase (25drapp) (DHPPDA2), EC 3.5.4.26
   2,5-Diamino-6-(ribosylamino)-4-(3H)-pyrimidinone 5'-phosphate + H2O + H+ → 5-Amino-6-(5'-phosphoribosylamino)uracil + Ammonium  (cytosol)

63. 5-amino-6-(5-phosphoribosylamino)uracil reductase (APRAUR), EC 1.1.1.193
   5-Amino-6-(5'-phosphoribosylamino)uracil + H+ + NADPH → 5-Amino-6-(5'-phosphoribitylamino)uracil + NADP+  (cytosol)

64. Pyrimidine phosphatase (PMDPHT), EC 3.1.3.-, 3.1.3.104
   5-Amino-6-(5'-phosphoribitylamino)uracil + H2O → 4-(1-D-Ribitylamino)-5-aminouracil + Phosphate  (cytosol)